One subsystem of 861.4 (emmamglass/ProbioticsAndWomensHealth), a genome-scale metabolic model of Fusobacterium ulcerans: 18 reactions and 28 genes.
The model file names no subsystems; reactions are grouped by the subsystem or pathway that their identifiers have in BiGG, VMH, KEGG or MetaCyc, so a group may be only a fragment of its pathway.
Gene identifiers with a prefix, such as ful:C4N20_07140, appear to be sequence matches in KEGG and can belong to other species.

reaction | equation | compartment | EC | gene rule | PMID
4-Guanidinobutanamide amidohydrolase | 4-Guanidinobutanamide + H2O => 4-Guanidinobutanoate + NH3 | cytosol | 3.5.1.4 | ful:C4N20_07140 or lagg:B0E33_10030 | -
ARGDC | L-Arginine + H+ <=> Agmatine + CO2 | cytosol | 4.1.1.19 | ful:C4N20_14855 or ful:C4N20_10610 | -
Creatinine amidohydrolase | Creatinine + H2O <=> Creatine | cytosol | 3.5.2.10 | crs:FQB35_12790 | -
1-pyrroline-5-carboxylate reductase | L-Proline + NADP <=> 1-Pyrroline-5-carboxylate + NADPH + 2 H+ | cytosol | 1.5.1.2 | ful:C4N20_04180 or fpla:A4U99_07255 | -
1-pyrroline-5-carboxylate reductase | NAD + L-Proline <=> NADH + 2 H+ + 1-Pyrroline-5-carboxylate | cytosol | 1.5.1.2 | ful:C4N20_04180 or fpla:A4U99_07255 | -
HPROa | trans-4-Hydroxy-L-proline + NAD <=> 3-Hydroxy-L-1-pyrroline-5-carboxylate + NADH + 2 H+ | cytosol | 1.5.1.2 | ful:C4N20_04180 or fpla:A4U99_07255 | -
L-hydroxyproline dehydrogenase (NADP) | NADP + trans-4-Hydroxy-L-proline <=> NADPH + 2 H+ + 3-Hydroxy-L-1-pyrroline-5-carboxylate | cytosol | 1.5.1.2 | ful:C4N20_04180 or fpla:A4U99_07255 | -
N-acetyl-L-citrulline amidohydrolase | N-Acetyl-L-citrulline + H2O <=> Citrulline + Acetate | cytosol | 3.5.1.16 | bof:FQV39_23325 | -
2-N-acetyl-L-ornithine amidohydrolase | N-Acetylornithine + H2O <=> Ornithine + Acetate | cytosol | 3.5.1.14, 3.5.1.16 | bof:FQV39_23325 | -
Ornithine Decarboxylase | Ornithine + H+ => CO2 + Putrescine | cytosol | 4.1.1.17 | nsh:GXM_10276 | -
Acetyl-Coa:Putrescine N-Acetyltransferase | Putrescine + Acetyl-CoA => N-Acetylputrescine + CoA + H+ | cytosol | 2.3.1.57 | fbc:FB2170_13503 or bif:N288_25630 or ful:C4N20_06050 or pdi:BDI_1432 | -
L-erythro-4-Hydroxyglutamate:2-oxoglutarate aminotransferase | (2S,4R)-2-amino-4-hydroxypentanedioate + 2-Oxoglutarate <=> (2R)-2-hydroxy-4-oxopentanedioate + L-Glutamate | cytosol | 2.6.1.1, 2.6.1.23 | ful:C4N20_11620 or eat:EAT1b_3021 | -
Amino-Acid N-Acetyltransferase | Acetyl-CoA + L-Glutamate => N-Acetyl-L-glutamate + CoA + H+ | cytosol | 2.3.1.1 | mpg:Theba_1879 or dsy:DSY1415 or amyy:YIM_42550 or msa:Mycsm_02525 or baci:B1NLA3E_12140 or ral:Rumal_2082 | -
ATP-L-glutamate 5-phosphotransferase | ATP + L-Glutamate <=> L-Glutamyl 5-phosphate + ADP | cytosol | 2.7.2.11 | ful:C4N20_01345 | -
Glutamate-5-Semialdehyde Dehydrogenase, Glyoxysome | NADPH + H+ + L-Glutamyl 5-phosphate => L-Glutamate5-semialdehyde + NADP + Phosphate | cytosol | 1.2.1.41 | ful:C4N20_01340 | -
Proline Racemase | L-Proline => D-Proline | cytosol | 5.1.1.4 | apra:G3A50_21160 or tlt:OCC_00387 | -
Creatinine iminohydrolase | H2O + H+ + Creatinine <=> N-Methylhydantoin + NH3 | cytosol | 3.5.4.1, 3.5.4.21 | loki:Lokiarch_40350 or ful:C4N20_14410 | -
Urea-1-carboxylate amidohydrolase | Allophanate + H2O + 3 H+ => 2 CO2 + 2 NH3 | cytosol | 3.5.1.54 | ndp:E2C04_14660 | -

Genes: ful:C4N20_07140, lagg:B0E33_10030, mpg:Theba_1879, dsy:DSY1415, amyy:YIM_42550, msa:Mycsm_02525, baci:B1NLA3E_12140, ral:Rumal_2082, ful:C4N20_14855, ful:C4N20_10610, crs:FQB35_12790, ful:C4N20_04180, fpla:A4U99_07255, bof:FQV39_23325, fbc:FB2170_13503, bif:N288_25630, ful:C4N20_06050, pdi:BDI_1432, ful:C4N20_11620, eat:EAT1b_3021, apra:G3A50_21160, tlt:OCC_00387, loki:Lokiarch_40350, ful:C4N20_14410, ndp:E2C04_14660, ful:C4N20_01345, nsh:GXM_10276, ful:C4N20_01340

Subsystem: Arginine and proline metabolism